MetaCyc:NAD(P)/NADPH interconversion in an organism or community that the file does not name
Subsystem of Model Exported from COBRA Toolbox (emilpaulitz/PCM), a genome-scale metabolic model of an organism or community that the file does not name. It holds 5 reactions and 1 gene.

1. NAD kinase (NADK_h), EC 2.7.1.23
   Adenosine 5-triphosphate + NAD+ + 0.0650221 prot_G00381 → NADP+ + Adenosine 5-diphosphate + H+, proton  (chloroplast)
   Genes: ATIshikawa_1G30040
   Rhea 18629, 18630; KEGG R00104; MetaNetX MNXR101882

2. ATP:NADH 2'-phosphotransferase (R00105), EC 2.7.1.86
   Adenosine 5-triphosphate + NADH + 0.44695 prot_standard → NADPH + Adenosine 5-diphosphate + H+, proton  (chloroplast)
   Rhea 12260, 12261; KEGG R00105; MetaNetX MNXR106390
   Note: Evidence and GPR from Uniprot or BRENDA

3. NADPH:NAD+ oxidoreductase (R00112), EC 1.6.1.1, 1.6.1.2, 1.6.1.3
   NADPH + NAD+ + 0.44695 prot_standard → NADH + NADP+  (chloroplast)
   Rhea 11692, 11693; KEGG R00112; MetaNetX MNXR101898

4. NADPH:NAD+ oxidoreductase (reversible) (R00112_REV), EC 1.6.1.1, 1.6.1.2, 1.6.1.3
   NADH + NADP+ + 0.44695 prot_standard → NADPH + NAD+  (chloroplast)
   Rhea 11692, 11693; KEGG R00112; MetaNetX MNXR101898

5. NADP+ 2'-phosphohydrolase (R00118), EC 3.1.3.108
   H2O, water + NADP+ + 0.44695 prot_standard → Orthophosphate + NAD+  (chloroplast)
   Rhea 28050, 28051; KEGG R00118; MetaNetX MNXR101798
   Note: Evidence and GPR from Uniprot or BRENDA